Organism: Bos taurus
Category: Metabolite Pathway / Metabolic
Propagated by homology from SMP0037075

## Summary
A triglyceride (TG, triacylglycerol, TAG, or triacylglyceride) is an ester derived from glycerol and three fatty acids. Triglycerides are the main constituents of body fat in humans and other animals, as well as vegetable fat. They are also present in the blood to enable the bidirectional transference of adipose fat and blood glucose from the liver, and are a major component of human skin oils. (Wikipedia) De novo biosynthesis of triglycerides is also known as the phosphatidic acid pathway, and it is mainly associated with the liver and adipose tissue. All membrane-localized enzymes are coloured dark green in the image. First, dihydroxyacetone phosphate (or glycerone phosphate) from glycolysis is used by the cytosolic enzyme glycerol-3-phosphate dehydrogenase [NAD(+)] to synthesize sn-glycerol 3-phosphate. Second, the mitochondrial outer membrane enzyme glycerol-3-phosphate acyltransferase esterifies an acyl-group to the sn-1 position of sn-glycerol 3-phosphate to form 1-acyl-sn-glycerol 3-phosphate (lysophosphatidic acid or LPA). The next three steps are localized to the endoplasmic reticulum membrane. The enzyme 1-acyl-sn-glycerol-3-phosphate acyltransferase converts LPA into phosphatidic acid (1,2-diacyl-sn-glycerol 3-phosphate) by esterifying an acyl-group to the sn-2 position of the glycerol backbone. Next, magnesium-dependent phosphatidate phosphatase catalyzes the conversion of phosphatidic acid into diacylglycerol. Last, the enzyme diacylglycerol O-acyltransferase synthesizes triacylglycerol from diacylglycerol and a fatty acyl-CoA.

## Reactions among these elements
1. Dihydroxyacetone phosphate + NADH => Glycerol 3-phosphate + NAD; enzyme: Glycerol-3-phosphate dehydrogenase [NAD(+)], cytoplasmic (GPD1)
2. Nervonoyl-CoA + Glycerol 3-phosphate => Coenzyme A + LysoPA(24:1(15Z)/0:0); enzyme: Glycerol-3-phosphate acyltransferase (GNPAT)
3. LysoPA(24:1(15Z)/0:0) + Palmitoleyl-CoA => Coenzyme A + PA(24:1(15Z)/16:1(9Z)); enzyme: 1-Acyl-sn-glycerol-3-phosphate acyltransferase
4. PA(24:1(15Z)/16:1(9Z)) + Water => DG(24:1(15Z)/16:1(9Z)/0:0) + Phosphate; enzyme: Phosphatidate phosphatase
5. DG(24:1(15Z)/16:1(9Z)/0:0) + Eicosadienoyl-CoA => TG(24:1(15Z)/16:1(9Z)/20:2(11Z,14Z)) + Coenzyme A; enzyme: Diacylglycerol O-acyltransferase

## Proteins
Glycerol-3-phosphate dehydrogenase [NAD(+)], cytoplasmic (GPD1, Q5EA88)

## Metabolites
Coenzyme A; DG(24:1(15Z)/16:1(9Z)/0:0); Dihydroxyacetone phosphate; Eicosadienoyl-CoA; Glycerol 3-phosphate; Hydrogen Ion; LysoPA(24:1(15Z)/0:0); NAD; NADH; Nervonoyl-CoA; PA(24:1(15Z)/16:1(9Z)); Palmitoleyl-CoA; Phosphate; TG(24:1(15Z)/16:1(9Z)/20:2(11Z,14Z)); Water

## References
PMID 16305752, PMID 16276094, PMID 11860120, PMID 19393038, PMID 11827942, PMID 12077321

Pathway: De Novo Triacylglycerol Biosynthesis TG(24:1(15Z)/16:1(9Z)/20:2(11Z,14Z)) (SMP0161957)